Genome-scale model of Yarrowia lipolytica W29 (yhong075-sketch/iyali26_gem): N-Glycan biosynthesis
Organism: Yarrowia lipolytica
12 reactions and 20 genes.

reaction | equation | compartment | EC | gene rule | PMID
R141: alpha 1,2-mannosyltransferase | beta-D-mannosyldiacetylchitobiosyldiphosphodolichol + GDP-alpha-D-mannose => alpha-D-mannosyl-beta-D-mannosyldiacetylchitobiosyldiphosphodolichol + GDP + H+_p+1 | Golgi apparatus | 2.4.1.132, 2.4.1.131, 2.4.1.257 | COBRAProtein159 [YALI1E37764g] or COBRAProtein157 [YALI1D11015g] or COBRAProtein155 [YALI1A06229g] or YALI1_B02637g [YALI1B02637g] or YALI1_E02413g [YALI1E02413g] or YALI1_F33246g [YALI1F33246g] | -
R173: beta-1,4 mannosyltransferase | GDP-alpha-D-mannose + N,N'-diacetylchitobiosyldiphosphodolichol => GDP + beta-D-mannosyldiacetylchitobiosyldiphosphodolichol | cytoplasm | 2.4.1.142 | COBRAProtein209 [YALI1E40471g] | -
R2177: Dolichyl-diphosphate phosphohydrolase | H2O + Dolichyl diphosphate => 3 H+_p+1 + phosphate + dolichyl phosphate | cytoplasm | 3.6.1.43 | YALI1_D26639g [YALI1D26639g] | -
R_DOLSYN: dehydrodolichyl diphosphate to dolichol (lumped dephosphorylation, polyprenol oxidation, polyprenal and dolichal reduction) | 2 H+_p+1 + NAD + Dehydrodolichol diphosphate + H2O + 2 NADPH => NADH + diphosphate + 2 NADP(+)_C21H28N7O17P3 + dolichol | cytoplasm | - | - | -
R287: dolichol kinase | CTP + dolichol => H+_p+1 + CDP + dolichyl phosphate | cytoplasm | 2.7.1.108 | YALI1_E22718g [YALI1E22718g] | -
R288: dolichyl-phosphate D-mannosyltransferase | GDP-alpha-D-mannose [cytoplasm] + dolichyl phosphate [cytoplasm] => GDP [cytoplasm] + dolichyl D-mannosyl phosphate [endoplasmic reticulum] | several | 2.4.1.83, 2.4.1.-, 2.4.1.32 | YALI1_D08050g [YALI1D08050g] and YALI1_B07538g [YALI1B07538g] and COBRAProtein288 [YALI1A19526g] | -
R289: dolichyl-phosphate-mannose--protein mannosyltransferase | dolichyl D-mannosyl phosphate => H+_p+1 + dolichyl phosphate + mannan | endoplasmic reticulum | 2.4.1.109 | YALI1_C32184g [YALI1C32184g] or COBRAProtein292 [YALI1E07121g] or YALI1_E18121g [YALI1E18121g] or YALI1_D13201g [YALI1D13201g] | -
R2102: GDPmannose:dolichyl-phosphate O-beta-D-mannosyltransferase | dolichyl phosphate + GDP-mannose => dolichyl D-mannosyl phosphate + GDP | endoplasmic reticulum | 2.4.1.83 | YALI1_D08050g [YALI1D08050g] and YALI1_B07538g [YALI1B07538g] and COBRAProtein288 [YALI1A19526g] | -
R2106: UDP-N-Acetyl-D-glucosamine:dolichyl-phosphate N-Acetyl-D-glucosamine phosphotransferase | dolichyl phosphate + UDP-N-acetyl-D-glucosamine <=> UMP + N-acetyl-D-glucosaminyldiphosphodolichol | endoplasmic reticulum | 2.7.8.15 | YALI1_B21618g [YALI1B21618g] | -
R2105: UDP-N-Acetyl-D-glucosamine:N-acetyl-D-glucosaminyl diphosphodolichol N-acetyl-D-glucosaminyltransferase | UDP-N-acetyl-D-glucosamine + N-acetyl-D-glucosaminyldiphosphodolichol => UDP + N,N-diacetylrhitobiosyldiphosphodolichol | endoplasmic reticulum | 2.4.1.141 | COBRAProtein1015 [YALI1B15180g] or YALI1_E39395g [YALI1E39395g] | -
R2138: UDPglucose:dolichyl-phosphate beta-D-glucosyltransferase | dolichyl phosphate + UDP-glucose <=> UDP + Dolichyl beta-D-glucosyl phosphate | endoplasmic reticulum | 2.4.1.117 | YALI1_D07696g [YALI1D07696g] | -
R2181: Dolichyl-diphosphate phosphohydrolase | H2O + Dolichyl diphosphate => 3 H+_p+1 + dolichyl phosphate + phosphate | endoplasmic reticulum | 3.6.1.43 | YALI1_D26639g [YALI1D26639g] | -